One subsystem of output_orthofinder_from_LF82 (PaulineGHG/aucomana), a genome-scale metabolic model of an organism or community that the file does not name: 13 reactions and 17 genes.

- 2-phospho-D-glycerate ⇌ H2O + phosphoenolpyruvate in the cytosol. enolase, encoded by UTI89_C3148.
- H+ + phosphoenolpyruvate + ADP → pyruvate + ATP in the cytosol. Pyruvate kinase II, encoded by (UTI89_C2058) or (UTI89_C1868).
- (R)-lactate + NAD+ ⇌ pyruvate + NADH + H+ in the cytosol. D-lactate dehydrogenase, encoded by (UTI89_C2407) or (UTI89_C1623).
- ethanol + NAD+ ⇌ acetaldehyde + NADH + H+ in the cytosol. alcohol dehydrogenase, propanol-preferring, encoded by UTI89_C1696.
- D-glyceraldehyde 3-phosphate + phosphate + NAD+ ⇌ H+ + 3-phospho-D-glyceroyl phosphate + NADH in the cytosol. glyceraldehyde-3-phosphate dehydrogenase c, encoded by (UTI89_C1638) or (UTI89_C1975).
- 3-phospho-D-glycerate + ATP ⇌ 3-phospho-D-glyceroyl phosphate + ADP in the cytosol. Phosphoglycerate kinase, encoded by UTI89_C3309.
- D-glucopyranose + ATP → D-glucopyranose 6-phosphate + ADP + H+ in the cytosol. glucokinase, encoded by UTI89_C2720.
- D-glucopyranose 6-phosphate + NADP+ → 6-phospho D-glucono-1,5-lactone + NADPH + H+ in the cytosol. glucose-6-phosphate 1-dehydrogenase, encoded by UTI89_C2055.
- 6-phospho D-glucono-1,5-lactone + H2O → H+ + D-gluconate 6-phosphate in the cytosol. 6-phosphogluconolactonase, encoded by UTI89_C0765.
- D-glucopyranose 6-phosphate ⇌ β-D-fructofuranose 6-phosphate in the cytosol. glucose-6-phosphate isomerase, encoded by UTI89_C4593.
- phosphate + acetyl-CoA ⇌ acetyl phosphate + CoA in the cytosol. Phosphate acetyltransferase, encoded by UTI89_C2581.
- D-ribulose 5-phosphate ⇌ D-xylulose 5-phosphate in the cytosol. ribulose-phosphate 3-epimerase, encoded by (UTI89_C3884) or (UTI89_C4681).
- 2-phospho-D-glycerate ⇌ 3-phospho-D-glycerate in the cytosol. phosphoglycerate mutase gpmB, encoded by UTI89_C5168.

Genes: UTI89_C3148, UTI89_C0765, UTI89_C1696, UTI89_C2407, UTI89_C1623, UTI89_C1638, UTI89_C1975, UTI89_C2055, UTI89_C2720, UTI89_C2058, UTI89_C1868, UTI89_C4593, UTI89_C2581, UTI89_C3309, UTI89_C3884, UTI89_C4681, UTI89_C5168

Subsystem: heterolactic fermentation